Glycolysis / Gluconeogenesis in Thermincola potens (strain JR)
Subsystem of Path2Models BMID000000141708, a genome-scale metabolic model of Thermincola potens (strain JR). It holds 38 reactions and 57 genes.
The model assigns no subsystems; reactions are grouped by the KEGG pathway of their KEGG reaction, so a group may be only a fragment of its pathway. Arrows are two-way because the pipeline did not curate directions.

1. D-fructose-1,6-bisphosphate D-glyceraldehyde-3-phosphate-lyase (glycerone-phosphate-forming), EC 4.1.2.13
   D-fructofuranose 1,6-bisphosphate(4-) ⇌ D-glyceraldehyde 3-phosphate + glycerone phosphate  (intracellular)
   Genes: TherJR_2917 or MetaCyc_GHIM_2981_MONOMER

2. D-glyceraldehyde-3-phosphate:NAD+ oxidoreductase (phosphorylating), EC 1.2.1.12, 1.2.1.13, 1.2.1.59
   H(+) + NADH(2-) + 3-phosphonato-D-glyceroyl phosphate(4-) ⇌ D-glyceraldehyde 3-phosphate + NAD(+) + phosphate  (intracellular)
   Genes: TherJR_2711 or MetaCyc_GHIM_2774_MONOMER

3. D-glyceraldehyde-3-phosphate aldose-ketose-isomerase, EC 5.3.1.1
   glycerone phosphate ⇌ D-glyceraldehyde 3-phosphate  (intracellular)
   Genes: TherJR_2709 or MetaCyc_GHIM_2772_MONOMER

4. D-glyceraldehyde-3-phosphate:ferredoxin oxidoreductase, EC 1.2.7.5, 1.2.7.6
   2 H(+) + 3-phospho-D-glycerate + 2 reduced ferredoxin ⇌ 2 oxidized ferredoxin + H2O + D-glyceraldehyde 3-phosphate  (intracellular)
   Genes: TherJR_0856 or TherJR_2264 or TherJR_2501 or TherJR_2507

5. D-glyceraldehyde-3-phosphate:NADP+ oxidoreductase (phosphorylating), EC 1.2.1.13, 1.2.1.59
   H(+) + 3-phosphonato-D-glyceroyl phosphate(4-) + NADPH ⇌ NADP(+) + D-glyceraldehyde 3-phosphate + phosphate  (intracellular)
   Genes: TherJR_2711

6. D-glyceraldehyde 3-phosphate:NADP+ oxidoreductase, EC 1.2.1.9
   H2O + NADP(+) + D-glyceraldehyde 3-phosphate ⇌ 2 H(+) + 3-phospho-D-glycerate + NADPH  (intracellular)
   Genes: TherJR_0856 or TherJR_2264 or TherJR_2501 or TherJR_2507

7. 2-Phospho-D-glycerate 2,3-phosphomutase, EC 5.4.2.1, 5.4.2.4
   3-phospho-D-glycerate ⇌ 2-phospho-D-glycerate  (intracellular)
   Genes: TherJR_2708 or MetaCyc_GHIM_1354_MONOMER or MetaCyc_GHIM_2771_MONOMER

8. 2-phospho-D-glycerate hydro-lyase (phosphoenolpyruvate-forming), EC 4.2.1.11
   H2O + phosphoenolpyruvate ⇌ 2-phospho-D-glycerate  (intracellular)
   Genes: TherJR_2707 or MetaCyc_GHIM_2770_MONOMER

9. ATP:3-phospho-D-glycerate 1-phosphotransferase, EC 2.7.2.3
   3-phosphonato-D-glyceroyl phosphate(4-) + ADP ⇌ 3-phospho-D-glycerate + ATP  (intracellular)
   Genes: TherJR_2710 or MetaCyc_GHIM_2773_MONOMER

10. Ethanol:NADP+ oxidoreductase, EC 1.1.1.1, 1.1.1.184, 1.1.1.191, 1.1.1.2, 1.1.1.21, 1.1.1.215, 1.1.1.263, 1.1.1.265, 1.1.1.283, 1.1.1.71, 1.1.1.72, 1.1.1.79, 1.1.1.91
   H(+) + NADPH + acetaldehyde ⇌ ethanol + NADP(+)  (intracellular)
   Genes: TherJR_0855 or TherJR_1111

11. ethanol:NAD+ oxidoreductase, EC 1.1.1.1, 1.1.1.6, 1.1.1.71, 1.1.1.78
   H(+) + NADH(2-) + acetaldehyde ⇌ ethanol + NAD(+)  (intracellular)
   Genes: TherJR_0855 or TherJR_1111 or MetaCyc_GHIM_54_MONOMER

12. ethanol:cytochrome c oxidoreductase, EC 1.1.2.8
   2 H(+) + 2 ferrocytochrome c + acetaldehyde ⇌ 2 ferricytochrome c + ethanol  (intracellular)
   Genes: TherJR_0855 or TherJR_1111

13. ethanol:cytochrome c oxidoreductase, EC 1.1.2.7
   2 H(+) + 2 a reduced cytochrome cL + acetaldehyde ⇌ ethanol + 2 Cytochrome cL  (intracellular)
   Genes: TherJR_0855 or TherJR_1111

14. (S)-Lactate:NAD+ oxidoreductase, EC 1.1.1.27
   H(+) + NADH(2-) + pyruvate ⇌ (S)-lactate + NAD(+)  (intracellular)
   Genes: TherJR_0751 or MetaCyc_GHIM_775_MONOMER

15. enzyme N6-(dihydrolipoyl)lysine:NAD+ oxidoreductase, EC 1.8.1.4
   H(+) + NADH(2-) + Enzyme N6-(lipoyl)lysine ⇌ dihydrolipoylprotein + NAD(+)  (intracellular)
   Genes: TherJR_0076 or TherJR_0077 or TherJR_0078 or TherJR_0079 or TherJR_1676 or TherJR_1677 or TherJR_1678 or TherJR_1679

16. Acetaldehyde:NAD+ oxidoreductase, EC 1.17.1.4, 1.2.1.18, 1.2.1.19, 1.2.1.21, 1.2.1.22, 1.2.1.24, 1.2.1.28, 1.2.1.3, 1.2.1.31, 1.2.1.32, 1.2.1.36, 1.2.1.39, 1.2.1.41, 1.2.1.46, 1.2.1.47, 1.2.1.48, 1.2.1.5, 1.2.1.69, 1.2.1.8, 1.5.1.12
   H2O + acetaldehyde + NAD(+) ⇌ 2 H(+) + NADH(2-) + acetate  (intracellular)
   Genes: MetaCyc_GHIM_54_MONOMER or MetaCyc_GHIM_655_MONOMER

17. Acetate:CoA ligase (AMP-forming), EC 6.2.1.1
   diphosphate(3-) + AMP + acetyl-CoA(4-) ⇌ CoA + acetate + ATP  (intracellular)
   Genes: TherJR_0368 or TherJR_0370 or TherJR_0371 or TherJR_1681 or MetaCyc_GHIM_393_MONOMER or MetaCyc_GHIM_395_MONOMER

18. Acetate:CoA ligase (ADP-forming), EC 6.2.1.13
   CoA + acetate + ATP ⇌ acetyl-CoA(4-) + ADP + phosphate  (intracellular)
   Genes: TherJR_0368 or TherJR_0370 or TherJR_0371 or TherJR_1681

19. pyruvate:ferredoxin 2-oxidoreductase (CoA-acetylating), EC 1.2.7.-, 1.2.7.1
   H(+) + CO(2) + reduced ferredoxin + acetyl-CoA(4-) ⇌ CoA + oxidized ferredoxin + pyruvate  (intracellular)
   Genes: MetaCyc_GHIM_87_MONOMER or MetaCyc_GHIM_1717_MONOMER or MetaCyc_GHIM_2462_MONOMER

20. ATP:pyruvate 2-O-phosphotransferase, EC 2.7.1.40
   pyruvate + ATP ⇌ H(+) + ADP + phosphoenolpyruvate  (intracellular)
   Genes: TherJR_2325 or TherJR_0206 or TherJR_1040 or MetaCyc_GHIM_2378_MONOMER

21. ATP:oxaloacetate carboxy-lyase (transphosphorylating;phosphoenolpyruvate-forming), EC 4.1.1.49
   CO(2) + ADP + phosphoenolpyruvate ⇌ ATP + oxaloacetate  (intracellular)

22. pyruvate:thiamin diphosphate acetaldehydetransferase (decarboxylating), EC 1.2.4.1, 2.2.1.6, 4.1.1.1
   H(+) + H(+) + pyruvate + Thiamine diphosphate ⇌ CO(2) + 2-Hydroxyethyl-ThPP  (intracellular)
   Genes: TherJR_0360 or TherJR_0361

23. Acetaldehyde:NADP+ oxidoreductase, EC 1.2.1.3, 1.2.1.4, 1.2.1.5
   H2O + NADP(+) + acetaldehyde ⇌ 2 H(+) + acetate + NADPH  (intracellular)
   Genes: MetaCyc_GHIM_54_MONOMER

24. ATP:D-fructose-6-phosphate 1-phosphotransferase, EC 2.7.1.11
   H(+) + D-fructofuranose 1,6-bisphosphate(4-) + ADP ⇌ ATP + beta-D-fructofuranose 6-phosphate(2-)  (intracellular)
   Genes: TherJR_2326 or TherJR_2349 or TherJR_2914 or MetaCyc_GHIM_2379_MONOMER or MetaCyc_GHIM_2402_MONOMER

25. D-Fructose-1,6-bisphosphate 1-phosphohydrolase, EC 3.1.3.11
   H2O + D-fructofuranose 1,6-bisphosphate(4-) ⇌ beta-D-fructofuranose 6-phosphate(2-) + phosphate  (intracellular)
   Genes: TherJR_2914 or TherJR_2326 or TherJR_2349 or MetaCyc_GHIM_2978_MONOMER

26. alpha-D-Glucose 6-phosphate ketol-isomerase, EC 5.3.1.9
   beta-D-fructofuranose 6-phosphate(2-) ⇌ alpha-D-glucose 6-phosphate(2-)  (intracellular)
   Genes: TherJR_2723

27. alpha-D-Glucose 6-phosphate ketol-isomerase, EC 5.1.3.15, 5.3.1.9
   alpha-D-glucose 6-phosphate(2-) ⇌ beta-D-glucose 6-phosphate(2-)  (intracellular)
   Genes: TherJR_2723

28. D-glucose-6-phosphate aldose-ketose-isomerase, EC 5.3.1.9
   beta-D-fructofuranose 6-phosphate(2-) ⇌ beta-D-glucose 6-phosphate(2-)  (intracellular)
   Genes: TherJR_2723

29. ATP:beta-D-glucose 6-phosphotransferase, EC 2.7.1.1, 2.7.1.2
   H(+) + beta-D-glucose 6-phosphate(2-) + ADP ⇌ beta-D-glucose + ATP  (intracellular)
   Genes: TherJR_2721 or MetaCyc_GHIM_2784_MONOMER

30. Polyphosphate:D-glucose 6-phosphotransferase, EC 2.7.1.63
   beta-D-glucose + an oligophosphate ⇌ an oligophosphate + beta-D-glucose 6-phosphate(2-)  (intracellular)
   Genes: TherJR_2721

31. Polyphosphate:D-glucose 6-phosphotransferase, EC 2.7.1.63
   an oligophosphate + alpha-D-glucose ⇌ an oligophosphate + alpha-D-glucose 6-phosphate(2-)  (intracellular)
   Genes: TherJR_2721

32. ATP:alpha-D-glucose 6-phosphotransferase, EC 2.7.1.1, 2.7.1.2
   H(+) + alpha-D-glucose 6-phosphate(2-) + ADP ⇌ ATP + alpha-D-glucose  (intracellular)
   Genes: TherJR_2721

33. alpha-D-Glucose 6-phosphate phosphohydrolase, EC 3.1.3.9
   H2O + alpha-D-glucose 6-phosphate(2-) ⇌ phosphate + alpha-D-glucose  (intracellular)
   Genes: TherJR_2721

34. ADP:D-glucose 6-phosphotransferase, EC 2.7.1.147
   H(+) + AMP + alpha-D-glucose 6-phosphate(2-) ⇌ ADP + alpha-D-glucose  (intracellular)
   Genes: TherJR_2721

35. D-glucose 1-epimerase, EC 5.1.3.3
   beta-D-glucose ⇌ alpha-D-glucose  (intracellular)

36. alpha-D-Glucose 1-phosphate 1,6-phosphomutase, EC 5.4.2.10, 5.4.2.2, 5.4.2.5, 5.4.2.6, 5.4.2.8
   alpha-D-glucose 6-phosphate(2-) ⇌ alpha-D-glucose 1-phosphate(2-)  (intracellular)
   Genes: MetaCyc_GHIM_212_MONOMER or MetaCyc_GHIM_2883_MONOMER

37. ADP:D-glucose 6-phosphotransferase, EC 2.7.1.147
   H(+) + AMP + beta-D-glucose 6-phosphate(2-) ⇌ beta-D-glucose + ADP  (intracellular)
   Genes: TherJR_2721

38. ADP:D-fructose-6-phosphate 1-phosphotransferase, EC 2.7.1.146
   H(+) + AMP + D-fructofuranose 1,6-bisphosphate(4-) ⇌ ADP + beta-D-fructofuranose 6-phosphate(2-)  (intracellular)
   Genes: TherJR_2326 or TherJR_2349 or TherJR_2914